Cardiolipin Biosynthesis CL(a-13:0/i-18:0/i-13:0/a-15:0) (SMP0047317, PW048223)

Organism: Homo sapiens
Category: Disease

Description
Cardiolipin (CL) is an important component of the inner mitochondrial membrane where it constitutes about 20% of the total lipid composition. It is essential for the optimal function of numerous enzymes that are involved in mitochondrial energy metabolism. (Wikipedia) Cardiolipin biosynthesis occurs mainly in the mitochondria, but there also exists an alternative synthesis route for CDP-diacylglycerol that takes place in the endoplasmic reticulum. This second route may supplement this pathway. All membrane-localized enzymes are coloured dark green in the image. First, dihydroxyacetone phosphate (or glycerone phosphate) from glycolysis is used by the cytosolic enzyme glycerol-3-phosphate dehydrogenase [NAD(+)] to synthesize sn-glycerol 3-phosphate. Second, the mitochondrial outer membrane enzyme glycerol-3-phosphate acyltransferase esterifies an acyl-group to the sn-1 position of sn-glycerol 3-phosphate to form 1-acyl-sn-glycerol 3-phosphate (lysophosphatidic acid or LPA). Third, the enzyme 1-acyl-sn-glycerol-3-phosphate acyltransferase converts LPA into phosphatidic acid (PA or 1,2-diacyl-sn-glycerol 3-phosphate) by esterifying an acyl-group to the sn-2 position of the glycerol backbone. PA is then transferred to the inner mitochondrial membrane to continue cardiolipin synthesis. Fourth, magnesium-dependent phosphatidate cytidylyltransferase catalyzes the conversion of PA into CDP-diacylglycerol. Fifth, CDP-diacylglycerol--glycerol-3-phosphate 3-phosphatidyltransferase synthesizes phosphatidylglycerophosphate (PGP). Sixth, phosphatidylglycerophosphatase and protein-tyrosine phosphatase dephosphorylates PGP to form phosphatidylglycerol (PG). Last, cardiolipin synthase catalyzes the synthesis of cardiolipin by transferring a phosphatidyl group from a second CDP-diacylglycerol to PG. It requires a divalent metal cation cofactor. Newly synthesized cardiolipins undergo remodeling, a process carried out by the enzyme tafazzin. A mutated tafazzin gene disrupts this post-synthetic remodeling and causes Barth syndrome (BTHS), an X-linked human disease (PMID: 16973164). BTHS patients seem to lack acyl specificity and consequently, many potential cardiolipin species can exist (PMID: 16226238).

Reactions and transport
1. NADH + Dihydroxyacetone phosphate + Hydrogen Ion => NAD + Glycerol 3-phosphate; enzyme: Glycerol-3-phosphate dehydrogenase [NAD(+)], cytoplasmic (GPD1)
2. Anteisotridecanoyl-CoA + Glycerol 3-phosphate => Coenzyme A + LPA(a-13:0/0:0); enzyme: Glycerol-3-phosphate acyltransferase 1, mitochondrial (GPAM)
3. Isooctadecanoyl-CoA + LPA(a-13:0/0:0) => Coenzyme A + PA(a-13:0/i-18:0); enzyme: 1-acyl-sn-glycerol-3-phosphate acyltransferase epsilon (AGPAT5)
4. Cytidine triphosphate + PA(a-13:0/i-18:0) => CDP-DG(a-13:0/i-18:0) + Pyrophosphate; enzyme: Phosphatidate cytidylyltransferase 2 (CDS2); EC 2.7.7.41
5. CDP-DG(a-13:0/i-18:0) + Glycerol 3-phosphate => Cytidine monophosphate + PGP(a-13:0/i-18:0); enzyme: CDP-diacylglycerol--glycerol-3-phosphate 3-phosphatidyltransferase, mitochondrial (PGS1); EC 2.7.8.5
6. Water + PGP(a-13:0/i-18:0) => PG(a-13:0/i-18:0) + Phosphate; enzyme: Phosphatidylglycerophosphatase and protein-tyrosine phosphatase 1 (PTPMT1)
7. PG(a-13:0/i-18:0) + CDP-DG(i-13:0/a-15:0) => Cytidine monophosphate + CL(a-13:0/i-18:0/i-13:0/a-15:0); enzyme: Cardiolipin synthase (CRLS1)

Linked pathways
Glycolysis via Dihydroxyacetone phosphate

Proteins
Phosphatidate cytidylyltransferase 2 (CDS2, O95674); Cardiolipin synthase (CRLS1, Q9UJA2); CDP-diacylglycerol--glycerol-3-phosphate 3-phosphatidyltransferase, mitochondrial (PGS1, Q32NB8); Glycerol-3-phosphate acyltransferase 1, mitochondrial (GPAM, Q9HCL2); Glycerol-3-phosphate dehydrogenase [NAD(+)], cytoplasmic (GPD1, P21695); Phosphatidylglycerophosphatase and protein-tyrosine phosphatase 1 (PTPMT1, Q8WUK0); 1-acyl-sn-glycerol-3-phosphate acyltransferase epsilon (AGPAT5, Q9NUQ2)

Metabolites
Anteisotridecanoyl-CoA; CDP-DG(a-13:0/i-18:0); CDP-DG(i-13:0/a-15:0); CL(a-13:0/i-18:0/i-13:0/a-15:0); Coenzyme A; Cytidine monophosphate; Cytidine triphosphate; Dihydroxyacetone phosphate; Glycerol 3-phosphate; Hydrogen Ion; Isooctadecanoyl-CoA; LPA(a-13:0/0:0); NAD; NADH; PA(a-13:0/i-18:0); PG(a-13:0/i-18:0); PGP(a-13:0/i-18:0); Phosphate; Pyrophosphate; Water

References
PMID 16678169, PMID 21173190, PMID 22409430, PMID 18238778, PMID 16460752, PMID 24549054, PMID 7772607, PMID 14702039, PMID 17974005